modelPP_COL (edkerk/pcSecYeastSpecies): Transport (part 4 of 31)
Organism: Komagataella phaffii GS115
6211 reactions and 186 genes.
The model file names no subsystems; reactions are grouped by the subsystem or pathway that their identifiers have in BiGG, VMH, KEGG or MetaCyc, so a group may be only a fragment of its pathway.

- PAS_chr1-4_0538_folding [peroxisome] => ACOAO4p_no_1_fwd_complex [cytoplasm]. ACOAO4p_no_1_fwd_complex_formation, no gene assigned.
- PAS_chr1-4_0538_folding [peroxisome] => ACOAO5p_no_1_fwd_complex [cytoplasm]. ACOAO5p_no_1_fwd_complex_formation, no gene assigned.
- PAS_chr1-4_0538_folding [peroxisome] => ACOAO6p_no_1_fwd_complex [cytoplasm]. ACOAO6p_no_1_fwd_complex_formation, no gene assigned.
- PAS_chr1-4_0538_folding [peroxisome] => ACOAO7p_no_1_fwd_complex [cytoplasm]. ACOAO7p_no_1_fwd_complex_formation, no gene assigned.
- PAS_chr1-4_0538_folding [peroxisome] => ACOAO8p_no_1_fwd_complex [cytoplasm]. ACOAO8p_no_1_fwd_complex_formation, no gene assigned.
- PAS_chr3_0631_folding [mitochondrion] => ACOATAm_no_1_fwd_complex [cytoplasm]. ACOATAm_no_1_fwd_complex_formation, no gene assigned.
- PAS_chr3_0631_folding [mitochondrion] => ACOATAm_no_1_rvs_complex [cytoplasm]. ACOATAm_no_1_rvs_complex_formation, no gene assigned.
- PAS_chr3_1119_folding [mitochondrion] => ACOATAm_no_2_fwd_complex [cytoplasm]. ACOATAm_no_2_fwd_complex_formation, no gene assigned.
- PAS_chr3_1119_folding [mitochondrion] => ACOATAm_no_2_rvs_complex [cytoplasm]. ACOATAm_no_2_rvs_complex_formation, no gene assigned.
- PAS_chr2-1_0856_folding [mitochondrion] => ACOATAm_no_3_fwd_complex [cytoplasm]. ACOATAm_no_3_fwd_complex_formation, no gene assigned.
- PAS_chr2-1_0856_folding [mitochondrion] => ACOATAm_no_3_rvs_complex [cytoplasm]. ACOATAm_no_3_rvs_complex_formation, no gene assigned.
- PAS_chr4_0311_folding [mitochondrion] => ACOATAm_no_5_fwd_complex [cytoplasm]. ACOATAm_no_5_fwd_complex_formation, no gene assigned.
- PAS_chr4_0311_folding [mitochondrion] => ACOATAm_no_5_rvs_complex [cytoplasm]. ACOATAm_no_5_rvs_complex_formation, no gene assigned.
- PAS_chr4_0511_folding [mitochondrion] => ACOATAm_no_6_fwd_complex [cytoplasm]. ACOATAm_no_6_fwd_complex_formation, no gene assigned.
- PAS_chr4_0511_folding [mitochondrion] => ACOATAm_no_6_rvs_complex [cytoplasm]. ACOATAm_no_6_rvs_complex_formation, no gene assigned.
- PAS_chr1-3_0104_folding [mitochondrion] => ACONT_no_1_fwd_complex [cytoplasm]. ACONT_no_1_fwd_complex_formation, no gene assigned.
- PAS_chr1-3_0104_folding [mitochondrion] => ACONT_no_1_rvs_complex [cytoplasm]. ACONT_no_1_rvs_complex_formation, no gene assigned.
- PAS_chr1-3_0104_folding [mitochondrion] => ACONTm_no_1_fwd_complex [cytoplasm]. ACONTm_no_1_fwd_complex_formation, no gene assigned.
- PAS_chr1-3_0104_folding [mitochondrion] => ACONTm_no_1_rvs_complex [cytoplasm]. ACONTm_no_1_rvs_complex_formation, no gene assigned.
- PAS_chr3_0659_folding [mitochondrion] => ACONTm_no_2_fwd_complex [cytoplasm]. ACONTm_no_2_fwd_complex_formation, no gene assigned.
- PAS_chr3_0659_folding [mitochondrion] => ACONTm_no_2_rvs_complex [cytoplasm]. ACONTm_no_2_rvs_complex_formation, no gene assigned.
- PAS_chr4_0645_folding [mitochondrion] => ACOTAim_no_1_fwd_complex [cytoplasm]. ACOTAim_no_1_fwd_complex_formation, no gene assigned.
- PAS_chr2-1_0111_folding [mitochondrion] => ADK1m_no_1_fwd_complex [cytoplasm]. ADK1m_no_1_fwd_complex_formation, no gene assigned.
- PAS_chr2-1_0111_folding [mitochondrion] => ADK1m_no_1_rvs_complex [cytoplasm]. ADK1m_no_1_rvs_complex_formation, no gene assigned.
- PAS_chr2-1_0168_folding [mitochondrion] => AGPRim_no_1_fwd_complex [cytoplasm]. AGPRim_no_1_fwd_complex_formation, no gene assigned.
- PAS_chr2-1_0089_folding [mitochondrion] => AKGDbm_no_1_fwd_complex [cytoplasm]. AKGDbm_no_1_fwd_complex_formation, no gene assigned.
- PAS_chr1-3_0094_folding [mitochondrion] => AKGDbm_no_3_fwd_complex [cytoplasm]. AKGDbm_no_3_fwd_complex_formation, no gene assigned.
- PAS_chr2-1_0716_folding [mitochondrion] => ALASm_no_1_fwd_complex [cytoplasm]. ALASm_no_1_fwd_complex_formation, no gene assigned.
- PAS_chr3_0482_folding [mitochondrion] => ALATA_L_no_1_fwd_complex [cytoplasm]. ALATA_L_no_1_fwd_complex_formation, no gene assigned.
- PAS_chr3_0482_folding [mitochondrion] => ALATA_L_no_1_rvs_complex [cytoplasm]. ALATA_L_no_1_rvs_complex_formation, no gene assigned.
- PAS_chr3_0462_folding [mitochondrion] => ALATRS_no_1_fwd_complex [cytoplasm]. ALATRS_no_1_fwd_complex_formation, no gene assigned.
- PAS_chr2-1_0506_folding [nucleus] => ALDD2xm_no_1_fwd_complex [cytoplasm]. ALDD2xm_no_1_fwd_complex_formation, no gene assigned.
- PAS_chr2-1_0146_folding [peroxisome] => AP4AHr_no_1_fwd_complex [cytoplasm]. AP4AHr_no_1_fwd_complex_formation, no gene assigned.
- PAS_chr2-1_0146_folding [peroxisome] => AP4AHr_no_1_rvs_complex [cytoplasm]. AP4AHr_no_1_rvs_complex_formation, no gene assigned.
- PAS_chr1-1_0392_folding [mitochondrion] => ASNTRSm_no_1_fwd_complex [cytoplasm]. ASNTRSm_no_1_fwd_complex_formation, no gene assigned.
- PAS_chr1-1_0200_folding [mitochondrion] => ASPTAm_no_1_fwd_complex [cytoplasm]. ASPTAm_no_1_fwd_complex_formation, no gene assigned.
- PAS_chr1-1_0200_folding [mitochondrion] => ASPTAm_no_1_rvs_complex [cytoplasm]. ASPTAm_no_1_rvs_complex_formation, no gene assigned.
- PAS_chr4_0101_folding [mitochondrion] => ASPTRSm_no_1_fwd_complex [cytoplasm]. ASPTRSm_no_1_fwd_complex_formation, no gene assigned.
- PAS_chr4_0122_folding [mitochondrion] => ATP2tp_H_no_2_fwd_complex [cytoplasm]. ATP2tp_H_no_2_fwd_complex_formation, no gene assigned.
- PAS_chr4_0122_folding [mitochondrion] => ATPtp_H_no_2_fwd_complex [cytoplasm]. ATPtp_H_no_2_fwd_complex_formation, no gene assigned.
- PAS_chr1-3_0052_folding [mitochondrion] => BTSr_no_1_fwd_complex [cytoplasm]. BTSr_no_1_fwd_complex_formation, no gene assigned.
- PAS_chr1-3_0052_folding [mitochondrion] => BTSr_no_1_rvs_complex [cytoplasm]. BTSr_no_1_rvs_complex_formation, no gene assigned.
- PAS_chr3_0507_folding [endoplasmic reticulum] => C22STDS_no_2_fwd_complex [cytoplasm]. C22STDS_no_2_fwd_complex_formation, no gene assigned.
- PAS_chr3_0053_folding [endoplasmic reticulum] => C4STMO1_no_1_fwd_complex [cytoplasm]. C4STMO1_no_1_fwd_complex_formation, no gene assigned.
- PAS_chr2-2_0131_folding [peroxisome] => CATp_no_1_fwd_complex [cytoplasm]. CATp_no_1_fwd_complex_formation, no gene assigned.
- PAS_chr4_0138_folding [mitochondrion] + PAS_chr3_0799_folding [mitochondrion] => CBPS_no_1_fwd_complex [cytoplasm]. CBPS_no_1_fwd_complex_formation, no gene assigned.
- PAS_chr2-2_0401_folding [nucleus] => CHLPCTD_no_1_fwd_complex [cytoplasm]. CHLPCTD_no_1_fwd_complex_formation, no gene assigned.
- PAS_chr1-4_0420_folding [mitochondrion] => CITtam_no_2_fwd_complex [cytoplasm]. CITtam_no_2_fwd_complex_formation, no gene assigned.
- PAS_chr1-4_0420_folding [mitochondrion] => CITtam_no_2_rvs_complex [cytoplasm]. CITtam_no_2_rvs_complex_formation, no gene assigned.
- PAS_chr3_0570_folding [mitochondrion] => CLPNSm_PP_no_1_fwd_complex [cytoplasm]. CLPNSm_PP_no_1_fwd_complex_formation, no gene assigned.
- PAS_chr1-1_0475_folding [mitochondrion] => CSm_no_1_fwd_complex [cytoplasm]. CSm_no_1_fwd_complex_formation, no gene assigned.
- PAS_chr3_0069_folding [mitochondrion] => CSNATm_no_1_fwd_complex [cytoplasm]. CSNATm_no_1_fwd_complex_formation, no gene assigned.
- PAS_chr3_0069_folding [mitochondrion] => CSNATm_no_1_rvs_complex [cytoplasm]. CSNATm_no_1_rvs_complex_formation, no gene assigned.
- PAS_chr3_0069_folding [mitochondrion] => CSNATp_no_1_fwd_complex [cytoplasm]. CSNATp_no_1_fwd_complex_formation, no gene assigned.
- PAS_chr3_0069_folding [mitochondrion] => CSNATp_no_1_rvs_complex [cytoplasm]. CSNATp_no_1_rvs_complex_formation, no gene assigned.
- PAS_chr1-1_0475_folding [mitochondrion] => CSp_no_1_fwd_complex [cytoplasm]. CSp_no_1_fwd_complex_formation, no gene assigned.
- PAS_chr1-4_0514_folding [mitochondrion] => CYSTRS_no_1_fwd_complex [cytoplasm]. CYSTRS_no_1_fwd_complex_formation, no gene assigned.
- PAS_chr1-4_0458_folding [mitochondrion] => DHAD1m_no_1_fwd_complex [cytoplasm]. DHAD1m_no_1_fwd_complex_formation, no gene assigned.
- PAS_chr1-4_0458_folding [mitochondrion] => DHAD2m_no_1_fwd_complex [cytoplasm]. DHAD2m_no_1_fwd_complex_formation, no gene assigned.
- PAS_chr3_1021_folding [mitochondrion] => D_LACDm_no_2_fwd_complex [cytoplasm]. D_LACDm_no_2_fwd_complex_formation, no gene assigned.
- PAS_chr4_0018_folding [mitochondrion] => D_LACDm_no_3_fwd_complex [cytoplasm]. D_LACDm_no_3_fwd_complex_formation, no gene assigned.
- PAS_chr1-1_0459_folding [endoplasmic reticulum] => DOLPMTcer_no_1_fwd_complex [cytoplasm]. DOLPMTcer_no_1_fwd_complex_formation, no gene assigned.
- PAS_chr4_0477_folding [mitochondrion] => DPCOAK_no_1_fwd_complex [cytoplasm]. DPCOAK_no_1_fwd_complex_formation, no gene assigned.
- PAS_chr2-1_0776_folding [peroxisome] => ECOAH11p_no_1_fwd_complex [cytoplasm]. ECOAH11p_no_1_fwd_complex_formation, no gene assigned.
- PAS_chr2-1_0776_folding [peroxisome] => ECOAH11p_no_1_rvs_complex [cytoplasm]. ECOAH11p_no_1_rvs_complex_formation, no gene assigned.
- PAS_chr2-1_0776_folding [peroxisome] => ECOAH4p_no_1_fwd_complex [cytoplasm]. ECOAH4p_no_1_fwd_complex_formation, no gene assigned.
- PAS_chr2-1_0776_folding [peroxisome] => ECOAH4p_no_1_rvs_complex [cytoplasm]. ECOAH4p_no_1_rvs_complex_formation, no gene assigned.
- PAS_chr2-1_0776_folding [peroxisome] => ECOAH5p_no_1_fwd_complex [cytoplasm]. ECOAH5p_no_1_fwd_complex_formation, no gene assigned.
- PAS_chr2-1_0776_folding [peroxisome] => ECOAH5p_no_1_rvs_complex [cytoplasm]. ECOAH5p_no_1_rvs_complex_formation, no gene assigned.
- PAS_chr2-1_0776_folding [peroxisome] => ECOAH6p_no_1_fwd_complex [cytoplasm]. ECOAH6p_no_1_fwd_complex_formation, no gene assigned.
- PAS_chr2-1_0776_folding [peroxisome] => ECOAH6p_no_1_rvs_complex [cytoplasm]. ECOAH6p_no_1_rvs_complex_formation, no gene assigned.
- PAS_chr2-1_0776_folding [peroxisome] => ECOAH7p_no_1_fwd_complex [cytoplasm]. ECOAH7p_no_1_fwd_complex_formation, no gene assigned.
- PAS_chr2-1_0776_folding [peroxisome] => ECOAH7p_no_1_rvs_complex [cytoplasm]. ECOAH7p_no_1_rvs_complex_formation, no gene assigned.
- PAS_chr2-1_0776_folding [peroxisome] => ECOAH8p_no_1_fwd_complex [cytoplasm]. ECOAH8p_no_1_fwd_complex_formation, no gene assigned.
- PAS_chr2-1_0776_folding [peroxisome] => ECOAH8p_no_1_rvs_complex [cytoplasm]. ECOAH8p_no_1_rvs_complex_formation, no gene assigned.
- PAS_chr4_0645_folding [mitochondrion] => EHGLAT_no_1_fwd_complex [cytoplasm]. EHGLAT_no_1_fwd_complex_formation, no gene assigned.
- PAS_chr2-2_0272_folding [peroxisome] => FA140COAabcp_no_2_fwd_complex [cytoplasm]. FA140COAabcp_no_2_fwd_complex_formation, no gene assigned.
- PAS_chr2-2_0272_folding [peroxisome] => FA160COAabcp_no_2_fwd_complex [cytoplasm]. FA160COAabcp_no_2_fwd_complex_formation, no gene assigned.
- PAS_chr2-2_0272_folding [peroxisome] => FA180COAabcp_no_2_fwd_complex [cytoplasm]. FA180COAabcp_no_2_fwd_complex_formation, no gene assigned.
- PAS_chr2-2_0272_folding [peroxisome] => FA181COAabcp_no_2_fwd_complex [cytoplasm]. FA181COAabcp_no_2_fwd_complex_formation, no gene assigned.
- PAS_chr1-4_0080_folding [endoplasmic reticulum] => FACOAL160_no_3_fwd_complex [cytoplasm]. FACOAL160_no_3_fwd_complex_formation, no gene assigned.
- PAS_chr1-4_0080_folding [endoplasmic reticulum] => FACOAL181_no_3_fwd_complex [cytoplasm]. FACOAL181_no_3_fwd_complex_formation, no gene assigned.
- PAS_chr1-4_0080_folding [endoplasmic reticulum] => FACOAL182_no_3_fwd_complex [cytoplasm]. FACOAL182_no_3_fwd_complex_formation, no gene assigned.
- PAS_chr3_0429_folding [mitochondrion] => FADFMNtm_no_1_fwd_complex [cytoplasm]. FADFMNtm_no_1_fwd_complex_formation, no gene assigned.
- PAS_chr1-1_0319_folding [peroxisome] => FBA_no_2_fwd_complex [cytoplasm]. FBA_no_2_fwd_complex_formation, no gene assigned.
- PAS_chr1-1_0319_folding [peroxisome] => FBA_no_2_rvs_complex [cytoplasm]. FBA_no_2_rvs_complex_formation, no gene assigned.
- PAS_chr3_0868_folding [peroxisome] => FBP_no_1_fwd_complex [cytoplasm]. FBP_no_1_fwd_complex_formation, no gene assigned.
- PAS_chr3_0264_folding [mitochondrion] => FCLTm_no_1_fwd_complex [cytoplasm]. FCLTm_no_1_fwd_complex_formation, no gene assigned.
- PAS_chr3_1132_folding [mitochondrion] => FKYNH_no_1_fwd_complex [cytoplasm]. FKYNH_no_1_fwd_complex_formation, no gene assigned.
- PAS_chr1-1_0212_folding [mitochondrion] => FMETTRSm_no_1_fwd_complex [cytoplasm]. FMETTRSm_no_1_fwd_complex_formation, no gene assigned.
- PAS_chr1-4_0632_folding [mitochondrion] => FTHFLi_no_1_fwd_complex [cytoplasm]. FTHFLi_no_1_fwd_complex_formation, no gene assigned.
- PAS_chr3_0647_folding [mitochondrion] => FUM_no_1_fwd_complex [cytoplasm]. FUM_no_1_fwd_complex_formation, no gene assigned.
- PAS_chr3_0647_folding [mitochondrion] => FUM_no_1_rvs_complex [cytoplasm]. FUM_no_1_rvs_complex_formation, no gene assigned.
- PAS_chr3_0647_folding [mitochondrion] => FUMm_no_1_fwd_complex [cytoplasm]. FUMm_no_1_fwd_complex_formation, no gene assigned.
- PAS_chr3_0647_folding [mitochondrion] => FUMm_no_1_rvs_complex [cytoplasm]. FUMm_no_1_rvs_complex_formation, no gene assigned.
- PAS_chr2-2_0111_folding [mitochondrion] => G3PD1ir_no_1_fwd_complex [cytoplasm]. G3PD1ir_no_1_fwd_complex_formation, no gene assigned.
- PAS_chr2-2_0111_folding [mitochondrion] => G3PD1irm_no_1_fwd_complex [cytoplasm]. G3PD1irm_no_1_fwd_complex_formation, no gene assigned.
- PAS_FragB_0053_folding [mitochondrion] => GCCam_no_1_fwd_complex [cytoplasm]. GCCam_no_1_fwd_complex_formation, no gene assigned.
- PAS_FragB_0053_folding [mitochondrion] => GCCam_no_1_rvs_complex [cytoplasm]. GCCam_no_1_rvs_complex_formation, no gene assigned.
- PAS_chr2-2_0492_folding [mitochondrion] => GCCam_no_3_fwd_complex [cytoplasm]. GCCam_no_3_fwd_complex_formation, no gene assigned.
- PAS_chr2-2_0492_folding [mitochondrion] => GCCam_no_3_rvs_complex [cytoplasm]. GCCam_no_3_rvs_complex_formation, no gene assigned.
- PAS_FragB_0009_folding [mitochondrion] => GCCam_no_4_fwd_complex [cytoplasm]. GCCam_no_4_fwd_complex_formation, no gene assigned.
- PAS_FragB_0009_folding [mitochondrion] => GCCam_no_4_rvs_complex [cytoplasm]. GCCam_no_4_rvs_complex_formation, no gene assigned.
- PAS_FragB_0053_folding [mitochondrion] => GCCbim_no_1_fwd_complex [cytoplasm]. GCCbim_no_1_fwd_complex_formation, no gene assigned.
- PAS_chr2-2_0492_folding [mitochondrion] => GCCbim_no_3_fwd_complex [cytoplasm]. GCCbim_no_3_fwd_complex_formation, no gene assigned.
- PAS_FragB_0009_folding [mitochondrion] => GCCbim_no_4_fwd_complex [cytoplasm]. GCCbim_no_4_fwd_complex_formation, no gene assigned.
- PAS_FragB_0053_folding [mitochondrion] => GCCcm_no_1_fwd_complex [cytoplasm]. GCCcm_no_1_fwd_complex_formation, no gene assigned.
- PAS_FragB_0053_folding [mitochondrion] => GCCcm_no_1_rvs_complex [cytoplasm]. GCCcm_no_1_rvs_complex_formation, no gene assigned.
- PAS_chr2-2_0492_folding [mitochondrion] => GCCcm_no_3_fwd_complex [cytoplasm]. GCCcm_no_3_fwd_complex_formation, no gene assigned.
- PAS_chr2-2_0492_folding [mitochondrion] => GCCcm_no_3_rvs_complex [cytoplasm]. GCCcm_no_3_rvs_complex_formation, no gene assigned.
- PAS_FragB_0009_folding [mitochondrion] => GCCcm_no_4_fwd_complex [cytoplasm]. GCCcm_no_4_fwd_complex_formation, no gene assigned.
- PAS_FragB_0009_folding [mitochondrion] => GCCcm_no_4_rvs_complex [cytoplasm]. GCCcm_no_4_rvs_complex_formation, no gene assigned.
- PAS_chr4_0587_folding [mitochondrion] => GHMT2rm_no_1_fwd_complex [cytoplasm]. GHMT2rm_no_1_fwd_complex_formation, no gene assigned.
- PAS_chr4_0587_folding [mitochondrion] => GHMT2rm_no_1_rvs_complex [cytoplasm]. GHMT2rm_no_1_rvs_complex_formation, no gene assigned.
- PAS_chr4_0579_folding [endoplasmic reticulum] => GLCGSD_no_1_fwd_complex [cytoplasm]. GLCGSD_no_1_fwd_complex_formation, no gene assigned.
- PAS_chr1-1_0241_folding [mitochondrion] => GLUTRSm_no_1_fwd_complex [cytoplasm]. GLUTRSm_no_1_fwd_complex_formation, no gene assigned.
- PAS_chr4_0269_folding [nucleus] => GLYCt_no_2_fwd_complex [cytoplasm]. GLYCt_no_2_fwd_complex_formation, no gene assigned.
- PAS_chr4_0269_folding [nucleus] => GLYCt_no_2_rvs_complex [cytoplasm]. GLYCt_no_2_rvs_complex_formation, no gene assigned.
- PAS_chr3_0305_folding [endoplasmic reticulum] => GPDDA1_no_2_fwd_complex [cytoplasm]. GPDDA1_no_2_fwd_complex_formation, no gene assigned.
- PAS_chr4_0840_folding [endoplasmic reticulum] => GTHO_no_2_fwd_complex [cytoplasm]. GTHO_no_2_fwd_complex_formation, no gene assigned.
- PAS_chr1-4_0207_folding [mitochondrion] => GTHOm_no_1_fwd_complex [cytoplasm]. GTHOm_no_1_fwd_complex_formation, no gene assigned.
- PAS_chr1-4_0207_folding [mitochondrion] => GTHPm_no_1_fwd_complex [cytoplasm]. GTHPm_no_1_fwd_complex_formation, no gene assigned.
- PAS_chr2-1_0776_folding [peroxisome] => HACD10p_no_3_fwd_complex [cytoplasm]. HACD10p_no_3_fwd_complex_formation, no gene assigned.
- PAS_chr2-1_0776_folding [peroxisome] => HACD10p_no_3_rvs_complex [cytoplasm]. HACD10p_no_3_rvs_complex_formation, no gene assigned.
- PAS_chr2-1_0776_folding [peroxisome] => HACD4p_no_3_fwd_complex [cytoplasm]. HACD4p_no_3_fwd_complex_formation, no gene assigned.
- PAS_chr2-1_0776_folding [peroxisome] => HACD4p_no_3_rvs_complex [cytoplasm]. HACD4p_no_3_rvs_complex_formation, no gene assigned.
- PAS_chr2-1_0776_folding [peroxisome] => HACD5p_no_3_fwd_complex [cytoplasm]. HACD5p_no_3_fwd_complex_formation, no gene assigned.
- PAS_chr2-1_0776_folding [peroxisome] => HACD5p_no_3_rvs_complex [cytoplasm]. HACD5p_no_3_rvs_complex_formation, no gene assigned.
- PAS_chr2-1_0776_folding [peroxisome] => HACD6p_no_3_fwd_complex [cytoplasm]. HACD6p_no_3_fwd_complex_formation, no gene assigned.
- PAS_chr2-1_0776_folding [peroxisome] => HACD6p_no_3_rvs_complex [cytoplasm]. HACD6p_no_3_rvs_complex_formation, no gene assigned.
- PAS_chr2-1_0776_folding [peroxisome] => HACD7p_no_3_fwd_complex [cytoplasm]. HACD7p_no_3_fwd_complex_formation, no gene assigned.
- PAS_chr2-1_0776_folding [peroxisome] => HACD7p_no_3_rvs_complex [cytoplasm]. HACD7p_no_3_rvs_complex_formation, no gene assigned.
- PAS_chr2-1_0776_folding [peroxisome] => HACD8p_no_3_fwd_complex [cytoplasm]. HACD8p_no_3_fwd_complex_formation, no gene assigned.
- PAS_chr2-1_0776_folding [peroxisome] => HACD8p_no_3_rvs_complex [cytoplasm]. HACD8p_no_3_rvs_complex_formation, no gene assigned.
- PAS_chr4_0795_folding [mitochondrion] => HACNHm_no_1_fwd_complex [cytoplasm]. HACNHm_no_1_fwd_complex_formation, no gene assigned.
- PAS_chr4_0795_folding [mitochondrion] => HACNHm_no_1_rvs_complex [cytoplasm]. HACNHm_no_1_rvs_complex_formation, no gene assigned.
- PAS_chr1-4_0421_folding [nucleus] => HCITSm_no_1_fwd_complex [cytoplasm]. HCITSm_no_1_fwd_complex_formation, no gene assigned.
- PAS_chr1-3_0244_folding [mitochondrion] => HISTRS_no_1_fwd_complex [cytoplasm]. HISTRS_no_1_fwd_complex_formation, no gene assigned.
- PAS_chr1-3_0244_folding [mitochondrion] => HISTRSm_no_1_fwd_complex [cytoplasm]. HISTRSm_no_1_fwd_complex_formation, no gene assigned.
- PAS_chr2-1_0580_folding [endoplasmic reticulum] => ICDHy_no_1_fwd_complex [cytoplasm]. ICDHy_no_1_fwd_complex_formation, no gene assigned.
- PAS_chr4_0248_folding [mitochondrion] => ILETA_no_1_fwd_complex [cytoplasm]. ILETA_no_1_fwd_complex_formation, no gene assigned.
- PAS_chr4_0248_folding [mitochondrion] => ILETA_no_1_rvs_complex [cytoplasm]. ILETA_no_1_rvs_complex_formation, no gene assigned.
- PAS_chr2-1_0123_folding [mitochondrion] => ILETRSm_no_1_fwd_complex [cytoplasm]. ILETRSm_no_1_fwd_complex_formation, no gene assigned.
- PAS_chr1-1_0432_folding [mitochondrion] => KARA1im_no_1_fwd_complex [cytoplasm]. KARA1im_no_1_fwd_complex_formation, no gene assigned.
- PAS_chr4_0248_folding [mitochondrion] => LEUTA_no_1_fwd_complex [cytoplasm]. LEUTA_no_1_fwd_complex_formation, no gene assigned.
- PAS_chr4_0248_folding [mitochondrion] => LEUTA_no_1_rvs_complex [cytoplasm]. LEUTA_no_1_rvs_complex_formation, no gene assigned.
- PAS_chr3_0957_folding [endoplasmic reticulum] => LNS14DM_no_1_fwd_complex [cytoplasm]. LNS14DM_no_1_fwd_complex_formation, no gene assigned.
- PAS_chr1-1_0047_folding [mitochondrion] => LYSTRSm_no_1_fwd_complex [cytoplasm]. LYSTRSm_no_1_fwd_complex_formation, no gene assigned.
- PAS_chr1-4_0459_folding [peroxisome] => MALS_no_2_fwd_complex [cytoplasm]. MALS_no_2_fwd_complex_formation, no gene assigned.
- PAS_chr4_0795_folding [mitochondrion] => MCITDm_no_1_fwd_complex [cytoplasm]. MCITDm_no_1_fwd_complex_formation, no gene assigned.
- PAS_chr4_0795_folding [mitochondrion] => MCITDm_no_1_rvs_complex [cytoplasm]. MCITDm_no_1_rvs_complex_formation, no gene assigned.
- PAS_chr3_0631_folding [mitochondrion] => MCOATAm_no_1_fwd_complex [cytoplasm]. MCOATAm_no_1_fwd_complex_formation, no gene assigned.
- PAS_chr3_0631_folding [mitochondrion] => MCOATAm_no_1_rvs_complex [cytoplasm]. MCOATAm_no_1_rvs_complex_formation, no gene assigned.
- PAS_chr3_1119_folding [mitochondrion] => MCOATAm_no_2_fwd_complex [cytoplasm]. MCOATAm_no_2_fwd_complex_formation, no gene assigned.
- PAS_chr3_1119_folding [mitochondrion] => MCOATAm_no_2_rvs_complex [cytoplasm]. MCOATAm_no_2_rvs_complex_formation, no gene assigned.
- PAS_chr2-1_0856_folding [mitochondrion] => MCOATAm_no_3_fwd_complex [cytoplasm]. MCOATAm_no_3_fwd_complex_formation, no gene assigned.
- PAS_chr2-1_0856_folding [mitochondrion] => MCOATAm_no_3_rvs_complex [cytoplasm]. MCOATAm_no_3_rvs_complex_formation, no gene assigned.
- PAS_chr4_0311_folding [mitochondrion] => MCOATAm_no_5_fwd_complex [cytoplasm]. MCOATAm_no_5_fwd_complex_formation, no gene assigned.
- PAS_chr4_0311_folding [mitochondrion] => MCOATAm_no_5_rvs_complex [cytoplasm]. MCOATAm_no_5_rvs_complex_formation, no gene assigned.
- PAS_chr4_0511_folding [mitochondrion] => MCOATAm_no_6_fwd_complex [cytoplasm]. MCOATAm_no_6_fwd_complex_formation, no gene assigned.
- PAS_chr4_0511_folding [mitochondrion] => MCOATAm_no_6_rvs_complex [cytoplasm]. MCOATAm_no_6_rvs_complex_formation, no gene assigned.
- PAS_chr2-1_0238_folding [mitochondrion] => MDHm_no_1_fwd_complex [cytoplasm]. MDHm_no_1_fwd_complex_formation, no gene assigned.
- PAS_chr2-1_0238_folding [mitochondrion] => MDHm_no_1_rvs_complex [cytoplasm]. MDHm_no_1_rvs_complex_formation, no gene assigned.
- PAS_chr3_0181_folding [mitochondrion] => ME1m_no_1_fwd_complex [cytoplasm]. ME1m_no_1_fwd_complex_formation, no gene assigned.
- PAS_chr2-1_0396_folding [mitochondrion] => METTRSm_no_1_fwd_complex [cytoplasm]. METTRSm_no_1_fwd_complex_formation, no gene assigned.
- PAS_chr3_1012_folding [mitochondrion] => MOHMT_no_1_fwd_complex [cytoplasm]. MOHMT_no_1_fwd_complex_formation, no gene assigned.
- PAS_chr1-3_0220_folding [mitochondrion] => MTHFD_no_1_fwd_complex [cytoplasm]. MTHFD_no_1_fwd_complex_formation, no gene assigned.
- PAS_chr1-3_0220_folding [mitochondrion] => MTHFD_no_1_rvs_complex [cytoplasm]. MTHFD_no_1_rvs_complex_formation, no gene assigned.
- PAS_chr1-3_0220_folding [mitochondrion] => MTHFD2i_no_1_fwd_complex [cytoplasm]. MTHFD2i_no_1_fwd_complex_formation, no gene assigned.
- PAS_chr1-4_0632_folding [mitochondrion] => MTHFDm_no_1_fwd_complex [cytoplasm]. MTHFDm_no_1_fwd_complex_formation, no gene assigned.
- PAS_chr1-4_0632_folding [mitochondrion] => MTHFDm_no_1_rvs_complex [cytoplasm]. MTHFDm_no_1_rvs_complex_formation, no gene assigned.
- PAS_chr1-4_0124_folding [mitochondrion] => NADK_no_2_fwd_complex [cytoplasm]. NADK_no_2_fwd_complex_formation, no gene assigned.
- PAS_chr1-4_0124_folding [mitochondrion] => NADKm_no_1_fwd_complex [cytoplasm]. NADKm_no_1_fwd_complex_formation, no gene assigned.
- PAS_chr3_0623_folding [mitochondrion] => OCBTi_no_1_fwd_complex [cytoplasm]. OCBTi_no_1_fwd_complex_formation, no gene assigned.
- PAS_chr4_0248_folding [mitochondrion] => OMCDC_no_1_fwd_complex [cytoplasm]. OMCDC_no_1_fwd_complex_formation, no gene assigned.
- PAS_chr2-1_0530_folding [mitochondrion] => ORNt3m_no_1_fwd_complex [cytoplasm]. ORNt3m_no_1_fwd_complex_formation, no gene assigned.
- PAS_chr3_0100_folding [mitochondrion] => ORNt3m_no_2_fwd_complex [cytoplasm]. ORNt3m_no_2_fwd_complex_formation, no gene assigned.
- PAS_chr3_0176_folding [mitochondrion] => ORNTACim_no_1_fwd_complex [cytoplasm]. ORNTACim_no_1_fwd_complex_formation, no gene assigned.
- PAS_chr2-1_0089_folding [mitochondrion] => PDHcm_no_1_fwd_complex [cytoplasm]. PDHcm_no_1_fwd_complex_formation, no gene assigned.
- PAS_chr1-3_0094_folding [mitochondrion] => PDHcm_no_3_fwd_complex [cytoplasm]. PDHcm_no_3_fwd_complex_formation, no gene assigned.
- PAS_chr2-2_0496_folding [mitochondrion] => PHCDm_no_1_fwd_complex [cytoplasm]. PHCDm_no_1_fwd_complex_formation, no gene assigned.
- PAS_chr1-4_0558_folding [mitochondrion] => PHETRSm_no_1_fwd_complex [cytoplasm]. PHETRSm_no_1_fwd_complex_formation, no gene assigned.
- PAS_chr1-3_0235_folding [endoplasmic reticulum] => PI45BP5P_no_1_fwd_complex [cytoplasm]. PI45BP5P_no_1_fwd_complex_formation, no gene assigned.
- PAS_chr3_0495_folding [vacuolar membrane] => PIt2r_no_1_fwd_complex [cytoplasm]. PIt2r_no_1_fwd_complex_formation, no gene assigned.
- PAS_chr3_0495_folding [vacuolar membrane] => PIt2r_no_1_rvs_complex [cytoplasm]. PIt2r_no_1_rvs_complex_formation, no gene assigned.
- PAS_chr4_0337_folding [vacuolar membrane] => PIt2r_no_2_fwd_complex [cytoplasm]. PIt2r_no_2_fwd_complex_formation, no gene assigned.
- PAS_chr4_0337_folding [vacuolar membrane] => PIt2r_no_2_rvs_complex [cytoplasm]. PIt2r_no_2_rvs_complex_formation, no gene assigned.
- PAS_chr1-3_0070_folding [mitochondrion] => PPA_no_2_fwd_complex [cytoplasm]. PPA_no_2_fwd_complex_formation, no gene assigned.
- PAS_chr1-3_0070_folding [mitochondrion] => PPAm_no_1_fwd_complex [cytoplasm]. PPAm_no_1_fwd_complex_formation, no gene assigned.
- PAS_chr1-3_0269_folding [mitochondrion] => PRO1xm_no_1_fwd_complex [cytoplasm]. PRO1xm_no_1_fwd_complex_formation, no gene assigned.
- PAS_chr2-2_0209_folding [mitochondrion] => PROTRS_no_1_fwd_complex [cytoplasm]. PROTRS_no_1_fwd_complex_formation, no gene assigned.
- PAS_chr4_0213_folding [mitochondrion] => RPI_no_2_fwd_complex [cytoplasm]. RPI_no_2_fwd_complex_formation, no gene assigned.
- PAS_chr4_0213_folding [mitochondrion] => RPI_no_2_rvs_complex [cytoplasm]. RPI_no_2_rvs_complex_formation, no gene assigned.
- PAS_chr3_0371_folding [endoplasmic reticulum] => SAM24MT_no_1_fwd_complex [cytoplasm]. SAM24MT_no_1_fwd_complex_formation, no gene assigned.
- PAS_chr1-4_0243_folding [mitochondrion] => SERD_L_no_1_fwd_complex [cytoplasm]. SERD_L_no_1_fwd_complex_formation, no gene assigned.
- PAS_chr1-4_0104_folding [mitochondrion] => SERTRS_no_1_fwd_complex [cytoplasm]. SERTRS_no_1_fwd_complex_formation, no gene assigned.
- PAS_chr1-1_0266_folding [vacuolar membrane] => SO4ti_no_1_fwd_complex [cytoplasm]. SO4ti_no_1_fwd_complex_formation, no gene assigned.
- PAS_chr3_0317_folding [endoplasmic reticulum] => SQLS_no_1_fwd_complex [cytoplasm]. SQLS_no_1_fwd_complex_formation, no gene assigned.
- PAS_chr1-3_0024_folding [mitochondrion] => SSALy_no_1_fwd_complex [cytoplasm]. SSALy_no_1_fwd_complex_formation, no gene assigned.
- PAS_chr3_0225_folding [peroxisome] => SUCD1m_no_1_fwd_complex [cytoplasm]. SUCD1m_no_1_fwd_complex_formation, no gene assigned.
- PAS_chr3_0225_folding [peroxisome] => SUCD1m_no_1_rvs_complex [cytoplasm]. SUCD1m_no_1_rvs_complex_formation, no gene assigned.
- PAS_chr2-2_0283_folding [mitochondrion] + PAS_chr3_1111_folding [mitochondrion] + PAS_chr1-4_0487_folding [mitochondrion] + PAS_chr4_0733_folding [mitochondrion] + PAS_chr3_0424_folding [mitochondrion] => SUCD3_u6m_no_1_fwd_complex [cytoplasm]. SUCD3_u6m_no_1_fwd_complex_formation, no gene assigned.
- PAS_chr4_0688_folding [mitochondrion] => SUCFUMtm_no_2_fwd_complex [cytoplasm]. SUCFUMtm_no_2_fwd_complex_formation, no gene assigned.
- PAS_chr2-1_0166_folding [mitochondrion] => SUCFUMtm_no_3_fwd_complex [cytoplasm]. SUCFUMtm_no_3_fwd_complex_formation, no gene assigned.
- PAS_chr2-2_0407_folding [mitochondrion] + PAS_chr3_0831_folding [mitochondrion] => SUCOASm_no_1_fwd_complex [cytoplasm]. SUCOASm_no_1_fwd_complex_formation, no gene assigned.
- PAS_chr2-2_0407_folding [mitochondrion] + PAS_chr3_0831_folding [mitochondrion] => SUCOASm_no_1_rvs_complex [cytoplasm]. SUCOASm_no_1_rvs_complex_formation, no gene assigned.
- PAS_chr2-2_0338_folding [peroxisome] => TALA_no_2_fwd_complex [cytoplasm]. TALA_no_2_fwd_complex_formation, no gene assigned.
- PAS_chr2-2_0338_folding [peroxisome] => TALA_no_2_rvs_complex [cytoplasm]. TALA_no_2_rvs_complex_formation, no gene assigned.
- PAS_FragB_0053_folding [mitochondrion] => THFATm_no_1_fwd_complex [cytoplasm]. THFATm_no_1_fwd_complex_formation, no gene assigned.
- PAS_chr2-2_0492_folding [mitochondrion] => THFATm_no_2_fwd_complex [cytoplasm]. THFATm_no_2_fwd_complex_formation, no gene assigned.
- PAS_FragB_0009_folding [mitochondrion] => THFATm_no_3_fwd_complex [cytoplasm]. THFATm_no_3_fwd_complex_formation, no gene assigned.
- PAS_chr1-4_0593_folding [mitochondrion] + PAS_chr2-2_0294_folding [mitochondrion] => THFATm_no_4_fwd_complex [cytoplasm]. THFATm_no_4_fwd_complex_formation, no gene assigned.
- PAS_chr1-4_0243_folding [mitochondrion] => THRD_L_no_1_fwd_complex [cytoplasm]. THRD_L_no_1_fwd_complex_formation, no gene assigned.
- PAS_chr2-1_0673_folding [mitochondrion] => THRTRSm_no_1_fwd_complex [cytoplasm]. THRTRSm_no_1_fwd_complex_formation, no gene assigned.
- PAS_chr2-1_0694_folding [nucleus] => TRIGS_PP_no_1_fwd_complex [cytoplasm]. TRIGS_PP_no_1_fwd_complex_formation, no gene assigned.
- PAS_chr2-2_0245_folding [mitochondrion] => TRPTRSm_no_1_fwd_complex [cytoplasm]. TRPTRSm_no_1_fwd_complex_formation, no gene assigned.
- PAS_chr3_1110_folding [mitochondrion] => TYRTRSm_no_1_fwd_complex [cytoplasm]. TYRTRSm_no_1_fwd_complex_formation, no gene assigned.
- PAS_chr4_0248_folding [mitochondrion] => VALTA_no_1_fwd_complex [cytoplasm]. VALTA_no_1_fwd_complex_formation, no gene assigned.
- PAS_chr4_0248_folding [mitochondrion] => VALTA_no_1_rvs_complex [cytoplasm]. VALTA_no_1_rvs_complex_formation, no gene assigned.
- PAS_chr2-2_0127_folding [mitochondrion] => CCP2m_no_1_fwd_complex [cytoplasm]. CCP2m_no_1_fwd_complex_formation, no gene assigned.
- PAS_chr4_0018_folding [mitochondrion] => CCP2m_no_3_fwd_complex [cytoplasm]. CCP2m_no_3_fwd_complex_formation, no gene assigned.
- PAS_chr4_0018_folding [mitochondrion] => L_LACD2cm_no_1_fwd_complex [cytoplasm]. L_LACD2cm_no_1_fwd_complex_formation, no gene assigned.
- PAS_chr4_0272_folding [mitochondrion] => L_LACD2cm_no_2_fwd_complex [cytoplasm]. L_LACD2cm_no_2_fwd_complex_formation, no gene assigned.
- PAS_chr4_0272_folding [mitochondrion] => D_LACDcm_no_1_fwd_complex [cytoplasm]. D_LACDcm_no_1_fwd_complex_formation, no gene assigned.
- PAS_chr4_0018_folding [mitochondrion] => D_LACDcm_no_2_fwd_complex [cytoplasm]. D_LACDcm_no_2_fwd_complex_formation, no gene assigned.
- PAS_chr4_0018_folding [mitochondrion] => D_LACDcm_no_3_fwd_complex [cytoplasm]. D_LACDcm_no_3_fwd_complex_formation, no gene assigned.
- PAS_chr3_1021_folding [mitochondrion] => D_LACDcm_no_4_fwd_complex [cytoplasm]. D_LACDcm_no_4_fwd_complex_formation, no gene assigned.
- PAS_chr4_0416_folding [mitochondrion] => AGTi_no_1_fwd_complex [cytoplasm]. AGTi_no_1_fwd_complex_formation, no gene assigned.
- PAS_chr4_0821_folding [peroxisome] => AOD_no_1_fwd_complex [cytoplasm]. AOD_no_1_fwd_complex_formation, no gene assigned.
- PAS_chr4_0152_folding [peroxisome] => AOD_no_2_fwd_complex [cytoplasm]. AOD_no_2_fwd_complex_formation, no gene assigned.
- PAS_chr1-1_0475_folding [mitochondrion] => MCITSm_no_1_fwd_complex [cytoplasm]. MCITSm_no_1_fwd_complex_formation, no gene assigned.
- PAS_chr2-1_0694_folding [nucleus] => TAGL_PP_no_1_fwd_complex [cytoplasm]. TAGL_PP_no_1_fwd_complex_formation, no gene assigned.
- PAS_chr1-4_0019_folding [mitochondrion] => PSERDm_PP_no_1_fwd_complex [cytoplasm]. PSERDm_PP_no_1_fwd_complex_formation, no gene assigned.
- PAS_chr3_0169_folding [mitochondrion] => 2HMHMBQMTm_no_1_fwd_complex [cytoplasm]. 2HMHMBQMTm_no_1_fwd_complex_formation, no gene assigned.
- PAS_chr3_0169_folding [mitochondrion] => 3DH5HPBMTm_no_1_fwd_complex [cytoplasm]. 3DH5HPBMTm_no_1_fwd_complex_formation, no gene assigned.
- PAS_chr2-1_0763_folding [mitochondrion] => 2HPMBQMTm_no_2_fwd_complex [cytoplasm]. 2HPMBQMTm_no_2_fwd_complex_formation, no gene assigned.
- PAS_chr1-1_0169_folding [mitochondrion] => 2HPMBQMTm_no_3_fwd_complex [cytoplasm]. 2HPMBQMTm_no_3_fwd_complex_formation, no gene assigned.
- PAS_chr1-1_0169_folding [mitochondrion] => 2HPMMBQMOm_no_1_fwd_complex [cytoplasm]. 2HPMMBQMOm_no_1_fwd_complex_formation, no gene assigned.
- PAS_chr2-2_0303_folding [mitochondrion] => 2HPMMBQMOm_no_2_fwd_complex [cytoplasm]. 2HPMMBQMOm_no_2_fwd_complex_formation, no gene assigned.
- PAS_chr2-2_0303_folding [mitochondrion] => 3OPHB5Hm_no_1_fwd_complex [cytoplasm]. 3OPHB5Hm_no_1_fwd_complex_formation, no gene assigned.
- PAS_chr3_0434_folding [mitochondrion] => ASPGLU2m_no_1_fwd_complex [cytoplasm]. ASPGLU2m_no_1_fwd_complex_formation, no gene assigned.
- PAS_chr4_0592_folding [mitochondrion] => ASPGLU2m_no_2_fwd_complex [cytoplasm]. ASPGLU2m_no_2_fwd_complex_formation, no gene assigned.
- PAS_chr3_0255_folding [mitochondrion] => GTPt2m_no_1_fwd_complex [cytoplasm]. GTPt2m_no_1_fwd_complex_formation, no gene assigned.
- PAS_chr3_0434_folding [mitochondrion] => ALAtmi_no_1_fwd_complex [cytoplasm]. ALAtmi_no_1_fwd_complex_formation, no gene assigned.
- PAS_chr1-3_0250_folding [mitochondrion] => COAtim_no_1_fwd_complex [cytoplasm]. COAtim_no_1_fwd_complex_formation, no gene assigned.
- PAS_chr1-4_0423_folding [mitochondrion] => UTPtm_no_1_fwd_complex [cytoplasm]. UTPtm_no_1_fwd_complex_formation, no gene assigned.
- PAS_chr3_0434_folding [mitochondrion] => ILEtmi_no_1_fwd_complex [cytoplasm]. ILEtmi_no_1_fwd_complex_formation, no gene assigned.
- PAS_chr3_0519_folding [vacuolar membrane] => HISt6_no_1_fwd_complex [cytoplasm]. HISt6_no_1_fwd_complex_formation, no gene assigned.
- PAS_chr1-3_0206_folding [vacuolar membrane] => HISt6_no_2_fwd_complex [cytoplasm]. HISt6_no_2_fwd_complex_formation, no gene assigned.
- PAS_chr3_0295_folding [vacuolar membrane] => ILEt7_no_1_fwd_complex [cytoplasm]. ILEt7_no_1_fwd_complex_formation, no gene assigned.
- PAS_chr2-2_0343_folding [vacuolar membrane] => ILEt7_no_2_fwd_complex [cytoplasm]. ILEt7_no_2_fwd_complex_formation, no gene assigned.
- PAS_chr3_0226_folding [vacuolar membrane] => ILEt7_no_3_fwd_complex [cytoplasm]. ILEt7_no_3_fwd_complex_formation, no gene assigned.
- PAS_chr3_0226_folding [vacuolar membrane] => LCYSTintv_no_2_fwd_complex [cytoplasm]. LCYSTintv_no_2_fwd_complex_formation, no gene assigned.
- PAS_chr3_0295_folding [vacuolar membrane] => LEUt7_no_1_fwd_complex [cytoplasm]. LEUt7_no_1_fwd_complex_formation, no gene assigned.
- PAS_chr2-2_0343_folding [vacuolar membrane] => LEUt7_no_2_fwd_complex [cytoplasm]. LEUt7_no_2_fwd_complex_formation, no gene assigned.
- PAS_chr3_0519_folding [vacuolar membrane] => LYSt6_no_1_fwd_complex [cytoplasm]. LYSt6_no_1_fwd_complex_formation, no gene assigned.
- PAS_chr1-3_0206_folding [vacuolar membrane] => LYSt6_no_2_fwd_complex [cytoplasm]. LYSt6_no_2_fwd_complex_formation, no gene assigned.
- PAS_chr3_0519_folding [vacuolar membrane] => TYRt6_no_1_fwd_complex [cytoplasm]. TYRt6_no_1_fwd_complex_formation, no gene assigned.
- PAS_chr3_0226_folding [vacuolar membrane] => TYRt6_no_2_fwd_complex [cytoplasm]. TYRt6_no_2_fwd_complex_formation, no gene assigned.
- PAS_chr3_0295_folding [vacuolar membrane] => TYRt7_no_1_fwd_complex [cytoplasm]. TYRt7_no_1_fwd_complex_formation, no gene assigned.
- PAS_chr2-2_0343_folding [vacuolar membrane] => TYRt7_no_2_fwd_complex [cytoplasm]. TYRt7_no_2_fwd_complex_formation, no gene assigned.
- PAS_chr3_0519_folding [vacuolar membrane] => ARGt6_no_1_fwd_complex [cytoplasm]. ARGt6_no_1_fwd_complex_formation, no gene assigned.
- PAS_chr3_0295_folding [vacuolar membrane] => ASNt7_no_1_fwd_complex [cytoplasm]. ASNt7_no_1_fwd_complex_formation, no gene assigned.
- PAS_chr2-2_0343_folding [vacuolar membrane] => ASNt7_no_2_fwd_complex [cytoplasm]. ASNt7_no_2_fwd_complex_formation, no gene assigned.
- PAS_chr3_0226_folding [vacuolar membrane] => ASNt7_no_3_fwd_complex [cytoplasm]. ASNt7_no_3_fwd_complex_formation, no gene assigned.
- PAS_chr3_0295_folding [vacuolar membrane] => GLNt7_no_1_fwd_complex [cytoplasm]. GLNt7_no_1_fwd_complex_formation, no gene assigned.
- PAS_chr2-2_0343_folding [vacuolar membrane] => GLNt7_no_2_fwd_complex [cytoplasm]. GLNt7_no_2_fwd_complex_formation, no gene assigned.
- PAS_chr3_0226_folding [vacuolar membrane] => GLNt7_no_3_fwd_complex [cytoplasm]. GLNt7_no_3_fwd_complex_formation, no gene assigned.
- PAS_chr1-4_0299_folding [mitochondrion] => NADPH2_u6cm_no_1_fwd_complex [cytoplasm]. NADPH2_u6cm_no_1_fwd_complex_formation, no gene assigned.
- PAS_chr2-2_0272_folding [peroxisome] => FA200COAabcp_no_2_fwd_complex [cytoplasm]. FA200COAabcp_no_2_fwd_complex_formation, no gene assigned.
- PAS_chr2-2_0272_folding [peroxisome] => FA220COAabcp_no_2_fwd_complex [cytoplasm]. FA220COAabcp_no_2_fwd_complex_formation, no gene assigned.
- PAS_chr1-1_0319_folding [peroxisome] => FBAx_no_2_fwd_complex [cytoplasm]. FBAx_no_2_fwd_complex_formation, no gene assigned.
- PAS_chr1-1_0319_folding [peroxisome] => FBAx_no_2_rvs_complex [cytoplasm]. FBAx_no_2_rvs_complex_formation, no gene assigned.
- PAS_chr3_0868_folding [peroxisome] => FBPx_no_1_fwd_complex [cytoplasm]. FBPx_no_1_fwd_complex_formation, no gene assigned.
- PAS_chr1-1_0319_folding [peroxisome] => FBA3x_no_2_fwd_complex [cytoplasm]. FBA3x_no_2_fwd_complex_formation, no gene assigned.
- PAS_chr1-1_0319_folding [peroxisome] => FBA3x_no_2_rvs_complex [cytoplasm]. FBA3x_no_2_rvs_complex_formation, no gene assigned.
- PAS_chr2-2_0338_folding [peroxisome] => FBA3x_no_3_fwd_complex [cytoplasm]. FBA3x_no_3_fwd_complex_formation, no gene assigned.
- PAS_chr2-2_0338_folding [peroxisome] => FBA3x_no_3_rvs_complex [cytoplasm]. FBA3x_no_3_rvs_complex_formation, no gene assigned.
- PAS_chr4_0213_folding [mitochondrion] => RPIx_no_2_fwd_complex [cytoplasm]. RPIx_no_2_fwd_complex_formation, no gene assigned.